bin_7_acI-B2_SEED_model (celawson87/reverseEcology): Galactose metabolism
Organism: an organism or community that the file does not name
7 reactions and 9 genes.
The model file names no subsystems; reactions are grouped by the subsystem or pathway that their identifiers have in BiGG, VMH, KEGG or MetaCyc, so a group may be only a fragment of its pathway.

1. UDPglucose 4-epimerase (rxn00214_c0), EC 5.1.3.2
   UDP-glucose <-> UDP-galactose  (cytosol_0)
   Genes: kb|g.261695.CDS.1297 or kb|g.261695.CDS.454 or kb|g.261695.CDS.216 or kb|g.261695.CDS.1043

2. UTP:alpha-D-hexose-1-phosphate uridylyltransferase (rxn00355_c0), EC 2.7.7.10
   D-Galactose 1-phosphate + UTP <-> UDP-galactose + PPi  (cytosol_0)
   Genes: kb|g.261695.CDS.654

3. rxn03838 (rxn03838_c0), EC 3.2.1.22
   Manninotriose + H2O -> Melibiose + Galactose  (cytosol_0)
   Genes: kb|g.261695.CDS.261 or kb|g.261695.CDS.1512

4. ATP:D-galactose 1-phosphotransferase (rxn00808_c0), EC 2.7.1.6
   ATP + Galactose <-> D-Galactose 1-phosphate + ADP  (cytosol_0)
   Genes: kb|g.261695.CDS.1514 or kb|g.261695.CDS.259

5. alpha-D-Glucoside glucohydrolase (rxn00817_c0), EC 3.2.1.22
   H2O + Melibiose <-> D-Glucose + Galactose  (cytosol_0)
   Genes: kb|g.261695.CDS.261 or kb|g.261695.CDS.1512

6. a-galactosidase (stachyose) (rxn02596_c0), EC 3.2.1.22
   H2O + Stachyose -> Melitose + Galactose  (cytosol_0)
   Genes: kb|g.261695.CDS.261 or kb|g.261695.CDS.1512

7. Raffinose galactohydrolase (rxn00818_c0), EC 3.2.1.22
   H2O + Melitose -> Sucrose + Galactose  (cytosol_0)
   Genes: kb|g.261695.CDS.261 or kb|g.261695.CDS.1512

Genes: kb|g.261695.CDS.654, kb|g.261695.CDS.1514, kb|g.261695.CDS.259, kb|g.261695.CDS.261, kb|g.261695.CDS.1512, kb|g.261695.CDS.1297, kb|g.261695.CDS.454, kb|g.261695.CDS.216, kb|g.261695.CDS.1043